ecModel_batch (SysBioChalmers/EnzymeConstrained_humanModels): Estrogen metabolism (part 5 of 7)
Organism: Homo sapiens
1455 reactions and 67 genes.

- 2.0276e-07 prot_Q9H4Y5 [extracellular] + pmet_HMR_2096 [mitochondria] => 4-hydroxy-17beta-estradiol-2-S-glutathione [mitochondria]. (No2), encoded by GSTO2.
- 2.0276e-07 prot_P09211 [extracellular] + pmet_HMR_2096 [mitochondria] => 4-hydroxy-17beta-estradiol-2-S-glutathione [mitochondria]. (No3), encoded by GSTP1.
- 2.0276e-07 prot_Q99735 [extracellular] + pmet_HMR_2096 [mitochondria] => 4-hydroxy-17beta-estradiol-2-S-glutathione [mitochondria]. (No4), encoded by MGST2.
- 2.0276e-07 prot_O43708 [extracellular] + pmet_HMR_2096 [mitochondria] => 4-hydroxy-17beta-estradiol-2-S-glutathione [mitochondria]. (No5), encoded by GSTZ1.
- 2.0276e-07 prot_P0CG30 [extracellular] + pmet_HMR_2096 [mitochondria] => 4-hydroxy-17beta-estradiol-2-S-glutathione [mitochondria]. (No6), encoded by GSTT2B.
- 2.0276e-07 prot_P09488 [extracellular] + pmet_HMR_2096 [mitochondria] => 4-hydroxy-17beta-estradiol-2-S-glutathione [mitochondria]. (No7), encoded by GSTM1.
- 2.0276e-07 prot_P46439 [extracellular] + pmet_HMR_2096 [mitochondria] => 4-hydroxy-17beta-estradiol-2-S-glutathione [mitochondria]. (No8), encoded by GSTM5.
- 2.0276e-07 prot_P21266 [extracellular] + pmet_HMR_2096 [mitochondria] => 4-hydroxy-17beta-estradiol-2-S-glutathione [mitochondria]. (No9), encoded by GSTM3.
- 2.0276e-07 prot_O14880 [extracellular] + pmet_HMR_2096 [mitochondria] => 4-hydroxy-17beta-estradiol-2-S-glutathione [mitochondria]. (No10), encoded by MGST3.
- 2.0276e-07 prot_P78417 [extracellular] + pmet_HMR_2096 [mitochondria] => 4-hydroxy-17beta-estradiol-2-S-glutathione [mitochondria]. (No11), encoded by GSTO1.
- 2.0276e-07 prot_O60760 [extracellular] + pmet_HMR_2096 [mitochondria] => 4-hydroxy-17beta-estradiol-2-S-glutathione [mitochondria]. (No12), encoded by HPGDS.
- 2.0276e-07 prot_Q03013 [extracellular] + pmet_HMR_2096 [mitochondria] => 4-hydroxy-17beta-estradiol-2-S-glutathione [mitochondria]. (No13), encoded by GSTM4.
- 2.0276e-07 prot_O15217 [extracellular] + pmet_HMR_2096 [mitochondria] => 4-hydroxy-17beta-estradiol-2-S-glutathione [mitochondria]. (No14), encoded by GSTA4.
- 2.0276e-07 prot_Q16772 [extracellular] + pmet_HMR_2096 [mitochondria] => 4-hydroxy-17beta-estradiol-2-S-glutathione [mitochondria]. (No15), encoded by GSTA3.
- 2.0276e-07 prot_Q7RTV2 [extracellular] + pmet_HMR_2096 [mitochondria] => 4-hydroxy-17beta-estradiol-2-S-glutathione [mitochondria]. (No16), encoded by GSTA5.
- 2.0276e-07 prot_Q9Y2Q3 [extracellular] + pmet_HMR_2096 [mitochondria] => 4-hydroxy-17beta-estradiol-2-S-glutathione [mitochondria]. (No17), encoded by GSTK1.
- 2.0276e-07 prot_P28161 [extracellular] + pmet_HMR_2096 [mitochondria] => 4-hydroxy-17beta-estradiol-2-S-glutathione [mitochondria]. (No18), encoded by GSTM2.
- 2.0276e-07 prot_P08263 [extracellular] + pmet_HMR_2096 [mitochondria] => 4-hydroxy-17beta-estradiol-2-S-glutathione [mitochondria]. (No19), encoded by GSTA1.
- 2.0276e-07 prot_P09210 [extracellular] + pmet_HMR_2096 [mitochondria] => 4-hydroxy-17beta-estradiol-2-S-glutathione [mitochondria]. (No20), encoded by GSTA2.
- 2.8935e-08 prot_Q9H4Y5 [extracellular] + pmet_HMR_2073 [mitochondria] => estrone-2,3-quinone [mitochondria] + GSH [mitochondria]. (No2), encoded by GSTO2.
- 2.8935e-08 prot_P09211 [extracellular] + pmet_HMR_2073 [mitochondria] => estrone-2,3-quinone [mitochondria] + GSH [mitochondria]. (No3), encoded by GSTP1.
- 2.8935e-08 prot_Q99735 [extracellular] + pmet_HMR_2073 [mitochondria] => estrone-2,3-quinone [mitochondria] + GSH [mitochondria]. (No4), encoded by MGST2.
- 2.8935e-08 prot_O43708 [extracellular] + pmet_HMR_2073 [mitochondria] => estrone-2,3-quinone [mitochondria] + GSH [mitochondria]. (No5), encoded by GSTZ1.
- 2.8935e-08 prot_P0CG30 [extracellular] + pmet_HMR_2073 [mitochondria] => estrone-2,3-quinone [mitochondria] + GSH [mitochondria]. (No6), encoded by GSTT2B.
- 2.8935e-08 prot_P09488 [extracellular] + pmet_HMR_2073 [mitochondria] => estrone-2,3-quinone [mitochondria] + GSH [mitochondria]. (No7), encoded by GSTM1.
- 2.8935e-08 prot_P46439 [extracellular] + pmet_HMR_2073 [mitochondria] => estrone-2,3-quinone [mitochondria] + GSH [mitochondria]. (No8), encoded by GSTM5.
- 2.8935e-08 prot_P21266 [extracellular] + pmet_HMR_2073 [mitochondria] => estrone-2,3-quinone [mitochondria] + GSH [mitochondria]. (No9), encoded by GSTM3.
- 2.8935e-08 prot_O14880 [extracellular] + pmet_HMR_2073 [mitochondria] => estrone-2,3-quinone [mitochondria] + GSH [mitochondria]. (No10), encoded by MGST3.
- 2.8935e-08 prot_P78417 [extracellular] + pmet_HMR_2073 [mitochondria] => estrone-2,3-quinone [mitochondria] + GSH [mitochondria]. (No11), encoded by GSTO1.
- 2.8935e-08 prot_O60760 [extracellular] + pmet_HMR_2073 [mitochondria] => estrone-2,3-quinone [mitochondria] + GSH [mitochondria]. (No12), encoded by HPGDS.
- 2.8935e-08 prot_Q03013 [extracellular] + pmet_HMR_2073 [mitochondria] => estrone-2,3-quinone [mitochondria] + GSH [mitochondria]. (No13), encoded by GSTM4.
- 2.8935e-08 prot_O15217 [extracellular] + pmet_HMR_2073 [mitochondria] => estrone-2,3-quinone [mitochondria] + GSH [mitochondria]. (No14), encoded by GSTA4.
- 2.8935e-08 prot_Q16772 [extracellular] + pmet_HMR_2073 [mitochondria] => estrone-2,3-quinone [mitochondria] + GSH [mitochondria]. (No15), encoded by GSTA3.
- 2.8935e-08 prot_Q7RTV2 [extracellular] + pmet_HMR_2073 [mitochondria] => estrone-2,3-quinone [mitochondria] + GSH [mitochondria]. (No16), encoded by GSTA5.
- 2.8935e-08 prot_Q9Y2Q3 [extracellular] + pmet_HMR_2073 [mitochondria] => estrone-2,3-quinone [mitochondria] + GSH [mitochondria]. (No17), encoded by GSTK1.
- 2.8935e-08 prot_P28161 [extracellular] + pmet_HMR_2073 [mitochondria] => estrone-2,3-quinone [mitochondria] + GSH [mitochondria]. (No18), encoded by GSTM2.
- 2.8935e-08 prot_P08263 [extracellular] + pmet_HMR_2073 [mitochondria] => estrone-2,3-quinone [mitochondria] + GSH [mitochondria]. (No19), encoded by GSTA1.
- 2.8935e-08 prot_P09210 [extracellular] + pmet_HMR_2073 [mitochondria] => estrone-2,3-quinone [mitochondria] + GSH [mitochondria]. (No20), encoded by GSTA2.
- 2.0276e-07 prot_Q9H4Y5 [extracellular] + pmet_HMR_2073_REV [mitochondria] => 2-hydroxyestrone-4-S-glutathione [mitochondria]. (reversible) (No2), encoded by GSTO2.
- 2.0276e-07 prot_P09211 [extracellular] + pmet_HMR_2073_REV [mitochondria] => 2-hydroxyestrone-4-S-glutathione [mitochondria]. (reversible) (No3), encoded by GSTP1.
- 2.0276e-07 prot_Q99735 [extracellular] + pmet_HMR_2073_REV [mitochondria] => 2-hydroxyestrone-4-S-glutathione [mitochondria]. (reversible) (No4), encoded by MGST2.
- 2.0276e-07 prot_O43708 [extracellular] + pmet_HMR_2073_REV [mitochondria] => 2-hydroxyestrone-4-S-glutathione [mitochondria]. (reversible) (No5), encoded by GSTZ1.
- 2.0276e-07 prot_P0CG30 [extracellular] + pmet_HMR_2073_REV [mitochondria] => 2-hydroxyestrone-4-S-glutathione [mitochondria]. (reversible) (No6), encoded by GSTT2B.
- 2.0276e-07 prot_P09488 [extracellular] + pmet_HMR_2073_REV [mitochondria] => 2-hydroxyestrone-4-S-glutathione [mitochondria]. (reversible) (No7), encoded by GSTM1.
- 2.0276e-07 prot_P46439 [extracellular] + pmet_HMR_2073_REV [mitochondria] => 2-hydroxyestrone-4-S-glutathione [mitochondria]. (reversible) (No8), encoded by GSTM5.
- 2.0276e-07 prot_P21266 [extracellular] + pmet_HMR_2073_REV [mitochondria] => 2-hydroxyestrone-4-S-glutathione [mitochondria]. (reversible) (No9), encoded by GSTM3.
- 2.0276e-07 prot_O14880 [extracellular] + pmet_HMR_2073_REV [mitochondria] => 2-hydroxyestrone-4-S-glutathione [mitochondria]. (reversible) (No10), encoded by MGST3.
- 2.0276e-07 prot_P78417 [extracellular] + pmet_HMR_2073_REV [mitochondria] => 2-hydroxyestrone-4-S-glutathione [mitochondria]. (reversible) (No11), encoded by GSTO1.
- 2.0276e-07 prot_O60760 [extracellular] + pmet_HMR_2073_REV [mitochondria] => 2-hydroxyestrone-4-S-glutathione [mitochondria]. (reversible) (No12), encoded by HPGDS.
- 2.0276e-07 prot_Q03013 [extracellular] + pmet_HMR_2073_REV [mitochondria] => 2-hydroxyestrone-4-S-glutathione [mitochondria]. (reversible) (No13), encoded by GSTM4.
- 2.0276e-07 prot_O15217 [extracellular] + pmet_HMR_2073_REV [mitochondria] => 2-hydroxyestrone-4-S-glutathione [mitochondria]. (reversible) (No14), encoded by GSTA4.
- 2.0276e-07 prot_Q16772 [extracellular] + pmet_HMR_2073_REV [mitochondria] => 2-hydroxyestrone-4-S-glutathione [mitochondria]. (reversible) (No15), encoded by GSTA3.
- 2.0276e-07 prot_Q7RTV2 [extracellular] + pmet_HMR_2073_REV [mitochondria] => 2-hydroxyestrone-4-S-glutathione [mitochondria]. (reversible) (No16), encoded by GSTA5.
- 2.0276e-07 prot_Q9Y2Q3 [extracellular] + pmet_HMR_2073_REV [mitochondria] => 2-hydroxyestrone-4-S-glutathione [mitochondria]. (reversible) (No17), encoded by GSTK1.
- 2.0276e-07 prot_P28161 [extracellular] + pmet_HMR_2073_REV [mitochondria] => 2-hydroxyestrone-4-S-glutathione [mitochondria]. (reversible) (No18), encoded by GSTM2.
- 2.0276e-07 prot_P08263 [extracellular] + pmet_HMR_2073_REV [mitochondria] => 2-hydroxyestrone-4-S-glutathione [mitochondria]. (reversible) (No19), encoded by GSTA1.
- 2.0276e-07 prot_P09210 [extracellular] + pmet_HMR_2073_REV [mitochondria] => 2-hydroxyestrone-4-S-glutathione [mitochondria]. (reversible) (No20), encoded by GSTA2.
- 2.8935e-08 prot_Q9H4Y5 [extracellular] + pmet_HMR_2069 [mitochondria] => estrone-2,3-quinone [mitochondria] + GSH [mitochondria]. (No2), encoded by GSTO2.
- 2.8935e-08 prot_P09211 [extracellular] + pmet_HMR_2069 [mitochondria] => estrone-2,3-quinone [mitochondria] + GSH [mitochondria]. (No3), encoded by GSTP1.
- 2.8935e-08 prot_Q99735 [extracellular] + pmet_HMR_2069 [mitochondria] => estrone-2,3-quinone [mitochondria] + GSH [mitochondria]. (No4), encoded by MGST2.
- 2.8935e-08 prot_O43708 [extracellular] + pmet_HMR_2069 [mitochondria] => estrone-2,3-quinone [mitochondria] + GSH [mitochondria]. (No5), encoded by GSTZ1.
- 2.8935e-08 prot_P0CG30 [extracellular] + pmet_HMR_2069 [mitochondria] => estrone-2,3-quinone [mitochondria] + GSH [mitochondria]. (No6), encoded by GSTT2B.
- 2.8935e-08 prot_P09488 [extracellular] + pmet_HMR_2069 [mitochondria] => estrone-2,3-quinone [mitochondria] + GSH [mitochondria]. (No7), encoded by GSTM1.
- 2.8935e-08 prot_P46439 [extracellular] + pmet_HMR_2069 [mitochondria] => estrone-2,3-quinone [mitochondria] + GSH [mitochondria]. (No8), encoded by GSTM5.
- 2.8935e-08 prot_P21266 [extracellular] + pmet_HMR_2069 [mitochondria] => estrone-2,3-quinone [mitochondria] + GSH [mitochondria]. (No9), encoded by GSTM3.
- 2.8935e-08 prot_O14880 [extracellular] + pmet_HMR_2069 [mitochondria] => estrone-2,3-quinone [mitochondria] + GSH [mitochondria]. (No10), encoded by MGST3.
- 2.8935e-08 prot_P78417 [extracellular] + pmet_HMR_2069 [mitochondria] => estrone-2,3-quinone [mitochondria] + GSH [mitochondria]. (No11), encoded by GSTO1.
- 2.8935e-08 prot_O60760 [extracellular] + pmet_HMR_2069 [mitochondria] => estrone-2,3-quinone [mitochondria] + GSH [mitochondria]. (No12), encoded by HPGDS.
- 2.8935e-08 prot_Q03013 [extracellular] + pmet_HMR_2069 [mitochondria] => estrone-2,3-quinone [mitochondria] + GSH [mitochondria]. (No13), encoded by GSTM4.
- 2.8935e-08 prot_O15217 [extracellular] + pmet_HMR_2069 [mitochondria] => estrone-2,3-quinone [mitochondria] + GSH [mitochondria]. (No14), encoded by GSTA4.
- 2.8935e-08 prot_Q16772 [extracellular] + pmet_HMR_2069 [mitochondria] => estrone-2,3-quinone [mitochondria] + GSH [mitochondria]. (No15), encoded by GSTA3.
- 2.8935e-08 prot_Q7RTV2 [extracellular] + pmet_HMR_2069 [mitochondria] => estrone-2,3-quinone [mitochondria] + GSH [mitochondria]. (No16), encoded by GSTA5.
- 2.8935e-08 prot_Q9Y2Q3 [extracellular] + pmet_HMR_2069 [mitochondria] => estrone-2,3-quinone [mitochondria] + GSH [mitochondria]. (No17), encoded by GSTK1.
- 2.8935e-08 prot_P28161 [extracellular] + pmet_HMR_2069 [mitochondria] => estrone-2,3-quinone [mitochondria] + GSH [mitochondria]. (No18), encoded by GSTM2.
- 2.8935e-08 prot_P08263 [extracellular] + pmet_HMR_2069 [mitochondria] => estrone-2,3-quinone [mitochondria] + GSH [mitochondria]. (No19), encoded by GSTA1.
- 2.8935e-08 prot_P09210 [extracellular] + pmet_HMR_2069 [mitochondria] => estrone-2,3-quinone [mitochondria] + GSH [mitochondria]. (No20), encoded by GSTA2.
- 2-hydroxyestrone-1-S-glutathione => pmet_HMR_2070 in the endoplasmic reticulum. (arm), encoded by MGST1 or GSTO2 or GSTP1 or MGST2 or GSTT2 or GSTZ1 or GSTT2B or GSTM1 or GSTM5 or GSTM3 or MGST3 or GSTO1 or HPGDS or GSTM4 or GSTA4 or GSTA3 or GSTA5 or GSTK1 or GSTM2 or GSTA1 or GSTA2.
- 2.8935e-08 prot_P10620 [extracellular] + pmet_HMR_2070 [endoplasmic reticulum] => estrone-2,3-quinone [endoplasmic reticulum] + GSH [endoplasmic reticulum]. (No1), encoded by MGST1.
- estrone-2,3-quinone + GSH => pmet_HMR_2070_REV in the endoplasmic reticulum. (reversible) (arm), encoded by MGST1 or GSTO2 or GSTP1 or MGST2 or GSTT2 or GSTZ1 or GSTT2B or GSTM1 or GSTM5 or GSTM3 or MGST3 or GSTO1 or HPGDS or GSTM4 or GSTA4 or GSTA3 or GSTA5 or GSTK1 or GSTM2 or GSTA1 or GSTA2.
- 2.0276e-07 prot_P10620 [extracellular] + pmet_HMR_2070_REV [endoplasmic reticulum] => 2-hydroxyestrone-1-S-glutathione [endoplasmic reticulum]. (reversible) (No1), encoded by MGST1.
- 2.0276e-07 prot_Q9H4Y5 [extracellular] + pmet_HMR_2070_REV [endoplasmic reticulum] => 2-hydroxyestrone-1-S-glutathione [endoplasmic reticulum]. (reversible) (No2), encoded by GSTO2.
- 2.0276e-07 prot_P09211 [extracellular] + pmet_HMR_2070_REV [endoplasmic reticulum] => 2-hydroxyestrone-1-S-glutathione [endoplasmic reticulum]. (reversible) (No3), encoded by GSTP1.
- 2.0276e-07 prot_Q99735 [extracellular] + pmet_HMR_2070_REV [endoplasmic reticulum] => 2-hydroxyestrone-1-S-glutathione [endoplasmic reticulum]. (reversible) (No4), encoded by MGST2.
- 2.0276e-07 prot_O43708 [extracellular] + pmet_HMR_2070_REV [endoplasmic reticulum] => 2-hydroxyestrone-1-S-glutathione [endoplasmic reticulum]. (reversible) (No5), encoded by GSTZ1.
- 2.0276e-07 prot_P0CG30 [extracellular] + pmet_HMR_2070_REV [endoplasmic reticulum] => 2-hydroxyestrone-1-S-glutathione [endoplasmic reticulum]. (reversible) (No6), encoded by GSTT2B.
- 2.0276e-07 prot_P09488 [extracellular] + pmet_HMR_2070_REV [endoplasmic reticulum] => 2-hydroxyestrone-1-S-glutathione [endoplasmic reticulum]. (reversible) (No7), encoded by GSTM1.
- 2.0276e-07 prot_P46439 [extracellular] + pmet_HMR_2070_REV [endoplasmic reticulum] => 2-hydroxyestrone-1-S-glutathione [endoplasmic reticulum]. (reversible) (No8), encoded by GSTM5.
- 2.0276e-07 prot_P21266 [extracellular] + pmet_HMR_2070_REV [endoplasmic reticulum] => 2-hydroxyestrone-1-S-glutathione [endoplasmic reticulum]. (reversible) (No9), encoded by GSTM3.
- 2.0276e-07 prot_O14880 [extracellular] + pmet_HMR_2070_REV [endoplasmic reticulum] => 2-hydroxyestrone-1-S-glutathione [endoplasmic reticulum]. (reversible) (No10), encoded by MGST3.
- 2.0276e-07 prot_P78417 [extracellular] + pmet_HMR_2070_REV [endoplasmic reticulum] => 2-hydroxyestrone-1-S-glutathione [endoplasmic reticulum]. (reversible) (No11), encoded by GSTO1.
- 2.0276e-07 prot_O60760 [extracellular] + pmet_HMR_2070_REV [endoplasmic reticulum] => 2-hydroxyestrone-1-S-glutathione [endoplasmic reticulum]. (reversible) (No12), encoded by HPGDS.
- 2.0276e-07 prot_Q03013 [extracellular] + pmet_HMR_2070_REV [endoplasmic reticulum] => 2-hydroxyestrone-1-S-glutathione [endoplasmic reticulum]. (reversible) (No13), encoded by GSTM4.
- 2.0276e-07 prot_O15217 [extracellular] + pmet_HMR_2070_REV [endoplasmic reticulum] => 2-hydroxyestrone-1-S-glutathione [endoplasmic reticulum]. (reversible) (No14), encoded by GSTA4.
- 2.0276e-07 prot_Q16772 [extracellular] + pmet_HMR_2070_REV [endoplasmic reticulum] => 2-hydroxyestrone-1-S-glutathione [endoplasmic reticulum]. (reversible) (No15), encoded by GSTA3.
- 2.0276e-07 prot_Q7RTV2 [extracellular] + pmet_HMR_2070_REV [endoplasmic reticulum] => 2-hydroxyestrone-1-S-glutathione [endoplasmic reticulum]. (reversible) (No16), encoded by GSTA5.
- 2.0276e-07 prot_Q9Y2Q3 [extracellular] + pmet_HMR_2070_REV [endoplasmic reticulum] => 2-hydroxyestrone-1-S-glutathione [endoplasmic reticulum]. (reversible) (No17), encoded by GSTK1.
- 2.0276e-07 prot_P28161 [extracellular] + pmet_HMR_2070_REV [endoplasmic reticulum] => 2-hydroxyestrone-1-S-glutathione [endoplasmic reticulum]. (reversible) (No18), encoded by GSTM2.
- 2.0276e-07 prot_P08263 [extracellular] + pmet_HMR_2070_REV [endoplasmic reticulum] => 2-hydroxyestrone-1-S-glutathione [endoplasmic reticulum]. (reversible) (No19), encoded by GSTA1.
- 2.0276e-07 prot_P09210 [extracellular] + pmet_HMR_2070_REV [endoplasmic reticulum] => 2-hydroxyestrone-1-S-glutathione [endoplasmic reticulum]. (reversible) (No20), encoded by GSTA2.
- estrone-2,3-quinone + GSH => pmet_HMR_2074_REV in the endoplasmic reticulum. (reversible) (arm), encoded by MGST1 or GSTO2 or GSTP1 or MGST2 or GSTT2 or GSTZ1 or GSTT2B or GSTM1 or GSTM5 or GSTM3 or MGST3 or GSTO1 or HPGDS or GSTM4 or GSTA4 or GSTA3 or GSTA5 or GSTK1 or GSTM2 or GSTA1 or GSTA2.
- 2.0276e-07 prot_P10620 [extracellular] + pmet_HMR_2074_REV [endoplasmic reticulum] => 2-hydroxyestrone-4-S-glutathione [endoplasmic reticulum]. (reversible) (No1), encoded by MGST1.
- 2-hydroxyestrone-4-S-glutathione => pmet_HMR_2074 in the endoplasmic reticulum. (arm), encoded by MGST1 or GSTO2 or GSTP1 or MGST2 or GSTT2 or GSTZ1 or GSTT2B or GSTM1 or GSTM5 or GSTM3 or MGST3 or GSTO1 or HPGDS or GSTM4 or GSTA4 or GSTA3 or GSTA5 or GSTK1 or GSTM2 or GSTA1 or GSTA2.
- 2.8935e-08 prot_P10620 [extracellular] + pmet_HMR_2074 [endoplasmic reticulum] => estrone-2,3-quinone [endoplasmic reticulum] + GSH [endoplasmic reticulum]. (No1), encoded by MGST1.
- 17beta-estradiol-3,4-quinone + GSH => pmet_HMR_2097 in the endoplasmic reticulum. (arm), encoded by MGST1 or GSTO2 or GSTP1 or MGST2 or GSTT2 or GSTZ1 or GSTT2B or GSTM1 or GSTM5 or GSTM3 or MGST3 or GSTO1 or HPGDS or GSTM4 or GSTA4 or GSTA3 or GSTA5 or GSTK1 or GSTM2 or GSTA1 or GSTA2.
- 2.0276e-07 prot_P10620 [extracellular] + pmet_HMR_2097 [endoplasmic reticulum] => 4-hydroxy-17beta-estradiol-2-S-glutathione [endoplasmic reticulum]. (No1), encoded by MGST1.
- 4-hydroxy-17beta-estradiol-2-S-glutathione => pmet_HMR_2097_REV in the endoplasmic reticulum. (reversible) (arm), encoded by MGST1 or GSTO2 or GSTP1 or MGST2 or GSTT2 or GSTZ1 or GSTT2B or GSTM1 or GSTM5 or GSTM3 or MGST3 or GSTO1 or HPGDS or GSTM4 or GSTA4 or GSTA3 or GSTA5 or GSTK1 or GSTM2 or GSTA1 or GSTA2.
- 2.8935e-08 prot_P10620 [extracellular] + pmet_HMR_2097_REV [endoplasmic reticulum] => 17beta-estradiol-3,4-quinone [endoplasmic reticulum] + GSH [endoplasmic reticulum]. (reversible) (No1), encoded by MGST1.
- 17beta-estradiol-2,3-quinone + GSH => pmet_HMR_2108 in the endoplasmic reticulum. (arm), encoded by MGST1 or GSTO2 or GSTP1 or MGST2 or GSTT2 or GSTZ1 or GSTT2B or GSTM1 or GSTM5 or GSTM3 or MGST3 or GSTO1 or HPGDS or GSTM4 or GSTA4 or GSTA3 or GSTA5 or GSTK1 or GSTM2 or GSTA1 or GSTA2.
- 2.0276e-07 prot_P10620 [extracellular] + pmet_HMR_2108 [endoplasmic reticulum] => 2-hydroxy-17beta-estradiol-4-S-glutathione [endoplasmic reticulum]. (No1), encoded by MGST1.
- 2-hydroxy-17beta-estradiol-4-S-glutathione => pmet_HMR_2108_REV in the endoplasmic reticulum. (reversible) (arm), encoded by MGST1 or GSTO2 or GSTP1 or MGST2 or GSTT2 or GSTZ1 or GSTT2B or GSTM1 or GSTM5 or GSTM3 or MGST3 or GSTO1 or HPGDS or GSTM4 or GSTA4 or GSTA3 or GSTA5 or GSTK1 or GSTM2 or GSTA1 or GSTA2.
- 2.8935e-08 prot_P10620 [extracellular] + pmet_HMR_2108_REV [endoplasmic reticulum] => 17beta-estradiol-2,3-quinone [endoplasmic reticulum] + GSH [endoplasmic reticulum]. (reversible) (No1), encoded by MGST1.
- 17beta-estradiol-2,3-quinone + GSH => pmet_HMR_2112 in the endoplasmic reticulum. (arm), encoded by MGST1 or GSTO2 or GSTP1 or MGST2 or GSTT2 or GSTZ1 or GSTT2B or GSTM1 or GSTM5 or GSTM3 or MGST3 or GSTO1 or HPGDS or GSTM4 or GSTA4 or GSTA3 or GSTA5 or GSTK1 or GSTM2 or GSTA1 or GSTA2.
- 2.0276e-07 prot_P10620 [extracellular] + pmet_HMR_2112 [endoplasmic reticulum] => 2-hydroxy-17beta-estradiol-1-S-glutathione [endoplasmic reticulum]. (No1), encoded by MGST1.
- 2-hydroxy-17beta-estradiol-1-S-glutathione => pmet_HMR_2112_REV in the endoplasmic reticulum. (reversible) (arm), encoded by MGST1 or GSTO2 or GSTP1 or MGST2 or GSTT2 or GSTZ1 or GSTT2B or GSTM1 or GSTM5 or GSTM3 or MGST3 or GSTO1 or HPGDS or GSTM4 or GSTA4 or GSTA3 or GSTA5 or GSTK1 or GSTM2 or GSTA1 or GSTA2.
- 2.8935e-08 prot_P10620 [extracellular] + pmet_HMR_2112_REV [endoplasmic reticulum] => 17beta-estradiol-2,3-quinone [endoplasmic reticulum] + GSH [endoplasmic reticulum]. (reversible) (No1), encoded by MGST1.
- estrone-3,4-quinone + GSH => pmet_HMR_2085_REV in the endoplasmic reticulum. (reversible) (arm), encoded by MGST1 or GSTO2 or GSTP1 or MGST2 or GSTT2 or GSTZ1 or GSTT2B or GSTM1 or GSTM5 or GSTM3 or MGST3 or GSTO1 or HPGDS or GSTM4 or GSTA4 or GSTA3 or GSTA5 or GSTK1 or GSTM2 or GSTA1 or GSTA2.
- 2.0276e-07 prot_P10620 [extracellular] + pmet_HMR_2085_REV [endoplasmic reticulum] => 4-hydroxyestrone-2-S-glutathione [endoplasmic reticulum]. (reversible) (No1), encoded by MGST1.
- 4-hydroxyestrone-2-S-glutathione => pmet_HMR_2085 in the endoplasmic reticulum. (arm), encoded by MGST1 or GSTO2 or GSTP1 or MGST2 or GSTT2 or GSTZ1 or GSTT2B or GSTM1 or GSTM5 or GSTM3 or MGST3 or GSTO1 or HPGDS or GSTM4 or GSTA4 or GSTA3 or GSTA5 or GSTK1 or GSTM2 or GSTA1 or GSTA2.
- 2.8935e-08 prot_P10620 [extracellular] + pmet_HMR_2085 [endoplasmic reticulum] => estrone-3,4-quinone [endoplasmic reticulum] + GSH [endoplasmic reticulum]. (No1), encoded by MGST1.
- 2.8935e-08 prot_Q9H4Y5 [extracellular] + pmet_HMR_2085 [endoplasmic reticulum] => estrone-3,4-quinone [endoplasmic reticulum] + GSH [endoplasmic reticulum]. (No2), encoded by GSTO2.
- 2.8935e-08 prot_P09211 [extracellular] + pmet_HMR_2085 [endoplasmic reticulum] => estrone-3,4-quinone [endoplasmic reticulum] + GSH [endoplasmic reticulum]. (No3), encoded by GSTP1.
- 2.8935e-08 prot_Q99735 [extracellular] + pmet_HMR_2085 [endoplasmic reticulum] => estrone-3,4-quinone [endoplasmic reticulum] + GSH [endoplasmic reticulum]. (No4), encoded by MGST2.
- 2.8935e-08 prot_O43708 [extracellular] + pmet_HMR_2085 [endoplasmic reticulum] => estrone-3,4-quinone [endoplasmic reticulum] + GSH [endoplasmic reticulum]. (No5), encoded by GSTZ1.
- 2.8935e-08 prot_P0CG30 [extracellular] + pmet_HMR_2085 [endoplasmic reticulum] => estrone-3,4-quinone [endoplasmic reticulum] + GSH [endoplasmic reticulum]. (No6), encoded by GSTT2B.
- 2.8935e-08 prot_P09488 [extracellular] + pmet_HMR_2085 [endoplasmic reticulum] => estrone-3,4-quinone [endoplasmic reticulum] + GSH [endoplasmic reticulum]. (No7), encoded by GSTM1.
- 2.8935e-08 prot_P46439 [extracellular] + pmet_HMR_2085 [endoplasmic reticulum] => estrone-3,4-quinone [endoplasmic reticulum] + GSH [endoplasmic reticulum]. (No8), encoded by GSTM5.
- 2.8935e-08 prot_P21266 [extracellular] + pmet_HMR_2085 [endoplasmic reticulum] => estrone-3,4-quinone [endoplasmic reticulum] + GSH [endoplasmic reticulum]. (No9), encoded by GSTM3.
- 2.8935e-08 prot_O14880 [extracellular] + pmet_HMR_2085 [endoplasmic reticulum] => estrone-3,4-quinone [endoplasmic reticulum] + GSH [endoplasmic reticulum]. (No10), encoded by MGST3.
- 2.8935e-08 prot_P78417 [extracellular] + pmet_HMR_2085 [endoplasmic reticulum] => estrone-3,4-quinone [endoplasmic reticulum] + GSH [endoplasmic reticulum]. (No11), encoded by GSTO1.
- 2.8935e-08 prot_O60760 [extracellular] + pmet_HMR_2085 [endoplasmic reticulum] => estrone-3,4-quinone [endoplasmic reticulum] + GSH [endoplasmic reticulum]. (No12), encoded by HPGDS.
- 2.8935e-08 prot_Q03013 [extracellular] + pmet_HMR_2085 [endoplasmic reticulum] => estrone-3,4-quinone [endoplasmic reticulum] + GSH [endoplasmic reticulum]. (No13), encoded by GSTM4.
- 2.8935e-08 prot_O15217 [extracellular] + pmet_HMR_2085 [endoplasmic reticulum] => estrone-3,4-quinone [endoplasmic reticulum] + GSH [endoplasmic reticulum]. (No14), encoded by GSTA4.
- 2.8935e-08 prot_Q16772 [extracellular] + pmet_HMR_2085 [endoplasmic reticulum] => estrone-3,4-quinone [endoplasmic reticulum] + GSH [endoplasmic reticulum]. (No15), encoded by GSTA3.
- 2.8935e-08 prot_Q7RTV2 [extracellular] + pmet_HMR_2085 [endoplasmic reticulum] => estrone-3,4-quinone [endoplasmic reticulum] + GSH [endoplasmic reticulum]. (No16), encoded by GSTA5.
- 2.8935e-08 prot_Q9Y2Q3 [extracellular] + pmet_HMR_2085 [endoplasmic reticulum] => estrone-3,4-quinone [endoplasmic reticulum] + GSH [endoplasmic reticulum]. (No17), encoded by GSTK1.
- 2.8935e-08 prot_P28161 [extracellular] + pmet_HMR_2085 [endoplasmic reticulum] => estrone-3,4-quinone [endoplasmic reticulum] + GSH [endoplasmic reticulum]. (No18), encoded by GSTM2.
- 2.8935e-08 prot_P08263 [extracellular] + pmet_HMR_2085 [endoplasmic reticulum] => estrone-3,4-quinone [endoplasmic reticulum] + GSH [endoplasmic reticulum]. (No19), encoded by GSTA1.
- 2.8935e-08 prot_P09210 [extracellular] + pmet_HMR_2085 [endoplasmic reticulum] => estrone-3,4-quinone [endoplasmic reticulum] + GSH [endoplasmic reticulum]. (No20), encoded by GSTA2.
- 2.0276e-07 prot_Q9H4Y5 [extracellular] + pmet_HMR_2085_REV [endoplasmic reticulum] => 4-hydroxyestrone-2-S-glutathione [endoplasmic reticulum]. (reversible) (No2), encoded by GSTO2.
- 2.0276e-07 prot_P09211 [extracellular] + pmet_HMR_2085_REV [endoplasmic reticulum] => 4-hydroxyestrone-2-S-glutathione [endoplasmic reticulum]. (reversible) (No3), encoded by GSTP1.
- 2.0276e-07 prot_Q99735 [extracellular] + pmet_HMR_2085_REV [endoplasmic reticulum] => 4-hydroxyestrone-2-S-glutathione [endoplasmic reticulum]. (reversible) (No4), encoded by MGST2.
- 2.0276e-07 prot_O43708 [extracellular] + pmet_HMR_2085_REV [endoplasmic reticulum] => 4-hydroxyestrone-2-S-glutathione [endoplasmic reticulum]. (reversible) (No5), encoded by GSTZ1.
- 2.0276e-07 prot_P0CG30 [extracellular] + pmet_HMR_2085_REV [endoplasmic reticulum] => 4-hydroxyestrone-2-S-glutathione [endoplasmic reticulum]. (reversible) (No6), encoded by GSTT2B.
- 2.0276e-07 prot_P09488 [extracellular] + pmet_HMR_2085_REV [endoplasmic reticulum] => 4-hydroxyestrone-2-S-glutathione [endoplasmic reticulum]. (reversible) (No7), encoded by GSTM1.
- 2.0276e-07 prot_P46439 [extracellular] + pmet_HMR_2085_REV [endoplasmic reticulum] => 4-hydroxyestrone-2-S-glutathione [endoplasmic reticulum]. (reversible) (No8), encoded by GSTM5.
- 2.0276e-07 prot_P21266 [extracellular] + pmet_HMR_2085_REV [endoplasmic reticulum] => 4-hydroxyestrone-2-S-glutathione [endoplasmic reticulum]. (reversible) (No9), encoded by GSTM3.
- 2.0276e-07 prot_O14880 [extracellular] + pmet_HMR_2085_REV [endoplasmic reticulum] => 4-hydroxyestrone-2-S-glutathione [endoplasmic reticulum]. (reversible) (No10), encoded by MGST3.
- 2.0276e-07 prot_P78417 [extracellular] + pmet_HMR_2085_REV [endoplasmic reticulum] => 4-hydroxyestrone-2-S-glutathione [endoplasmic reticulum]. (reversible) (No11), encoded by GSTO1.
- 2.0276e-07 prot_O60760 [extracellular] + pmet_HMR_2085_REV [endoplasmic reticulum] => 4-hydroxyestrone-2-S-glutathione [endoplasmic reticulum]. (reversible) (No12), encoded by HPGDS.
- 2.0276e-07 prot_Q03013 [extracellular] + pmet_HMR_2085_REV [endoplasmic reticulum] => 4-hydroxyestrone-2-S-glutathione [endoplasmic reticulum]. (reversible) (No13), encoded by GSTM4.
- 2.0276e-07 prot_O15217 [extracellular] + pmet_HMR_2085_REV [endoplasmic reticulum] => 4-hydroxyestrone-2-S-glutathione [endoplasmic reticulum]. (reversible) (No14), encoded by GSTA4.
- 2.0276e-07 prot_Q16772 [extracellular] + pmet_HMR_2085_REV [endoplasmic reticulum] => 4-hydroxyestrone-2-S-glutathione [endoplasmic reticulum]. (reversible) (No15), encoded by GSTA3.
- 2.0276e-07 prot_Q7RTV2 [extracellular] + pmet_HMR_2085_REV [endoplasmic reticulum] => 4-hydroxyestrone-2-S-glutathione [endoplasmic reticulum]. (reversible) (No16), encoded by GSTA5.
- 2.0276e-07 prot_Q9Y2Q3 [extracellular] + pmet_HMR_2085_REV [endoplasmic reticulum] => 4-hydroxyestrone-2-S-glutathione [endoplasmic reticulum]. (reversible) (No17), encoded by GSTK1.
- 2.0276e-07 prot_P28161 [extracellular] + pmet_HMR_2085_REV [endoplasmic reticulum] => 4-hydroxyestrone-2-S-glutathione [endoplasmic reticulum]. (reversible) (No18), encoded by GSTM2.
- 2.0276e-07 prot_P08263 [extracellular] + pmet_HMR_2085_REV [endoplasmic reticulum] => 4-hydroxyestrone-2-S-glutathione [endoplasmic reticulum]. (reversible) (No19), encoded by GSTA1.
- 2.0276e-07 prot_P09210 [extracellular] + pmet_HMR_2085_REV [endoplasmic reticulum] => 4-hydroxyestrone-2-S-glutathione [endoplasmic reticulum]. (reversible) (No20), encoded by GSTA2.
- 2.8935e-08 prot_Q9H4Y5 [extracellular] + pmet_HMR_2112_REV [endoplasmic reticulum] => 17beta-estradiol-2,3-quinone [endoplasmic reticulum] + GSH [endoplasmic reticulum]. (reversible) (No2), encoded by GSTO2.
- 2.8935e-08 prot_P09211 [extracellular] + pmet_HMR_2112_REV [endoplasmic reticulum] => 17beta-estradiol-2,3-quinone [endoplasmic reticulum] + GSH [endoplasmic reticulum]. (reversible) (No3), encoded by GSTP1.
- 2.8935e-08 prot_Q99735 [extracellular] + pmet_HMR_2112_REV [endoplasmic reticulum] => 17beta-estradiol-2,3-quinone [endoplasmic reticulum] + GSH [endoplasmic reticulum]. (reversible) (No4), encoded by MGST2.
- 2.8935e-08 prot_O43708 [extracellular] + pmet_HMR_2112_REV [endoplasmic reticulum] => 17beta-estradiol-2,3-quinone [endoplasmic reticulum] + GSH [endoplasmic reticulum]. (reversible) (No5), encoded by GSTZ1.
- 2.8935e-08 prot_P0CG30 [extracellular] + pmet_HMR_2112_REV [endoplasmic reticulum] => 17beta-estradiol-2,3-quinone [endoplasmic reticulum] + GSH [endoplasmic reticulum]. (reversible) (No6), encoded by GSTT2B.
- 2.8935e-08 prot_P09488 [extracellular] + pmet_HMR_2112_REV [endoplasmic reticulum] => 17beta-estradiol-2,3-quinone [endoplasmic reticulum] + GSH [endoplasmic reticulum]. (reversible) (No7), encoded by GSTM1.
- 2.8935e-08 prot_P46439 [extracellular] + pmet_HMR_2112_REV [endoplasmic reticulum] => 17beta-estradiol-2,3-quinone [endoplasmic reticulum] + GSH [endoplasmic reticulum]. (reversible) (No8), encoded by GSTM5.
- 2.8935e-08 prot_P21266 [extracellular] + pmet_HMR_2112_REV [endoplasmic reticulum] => 17beta-estradiol-2,3-quinone [endoplasmic reticulum] + GSH [endoplasmic reticulum]. (reversible) (No9), encoded by GSTM3.
- 2.8935e-08 prot_O14880 [extracellular] + pmet_HMR_2112_REV [endoplasmic reticulum] => 17beta-estradiol-2,3-quinone [endoplasmic reticulum] + GSH [endoplasmic reticulum]. (reversible) (No10), encoded by MGST3.
- 2.8935e-08 prot_P78417 [extracellular] + pmet_HMR_2112_REV [endoplasmic reticulum] => 17beta-estradiol-2,3-quinone [endoplasmic reticulum] + GSH [endoplasmic reticulum]. (reversible) (No11), encoded by GSTO1.
- 2.8935e-08 prot_O60760 [extracellular] + pmet_HMR_2112_REV [endoplasmic reticulum] => 17beta-estradiol-2,3-quinone [endoplasmic reticulum] + GSH [endoplasmic reticulum]. (reversible) (No12), encoded by HPGDS.
- 2.8935e-08 prot_Q03013 [extracellular] + pmet_HMR_2112_REV [endoplasmic reticulum] => 17beta-estradiol-2,3-quinone [endoplasmic reticulum] + GSH [endoplasmic reticulum]. (reversible) (No13), encoded by GSTM4.
- 2.8935e-08 prot_O15217 [extracellular] + pmet_HMR_2112_REV [endoplasmic reticulum] => 17beta-estradiol-2,3-quinone [endoplasmic reticulum] + GSH [endoplasmic reticulum]. (reversible) (No14), encoded by GSTA4.
- 2.8935e-08 prot_Q16772 [extracellular] + pmet_HMR_2112_REV [endoplasmic reticulum] => 17beta-estradiol-2,3-quinone [endoplasmic reticulum] + GSH [endoplasmic reticulum]. (reversible) (No15), encoded by GSTA3.
- 2.8935e-08 prot_Q7RTV2 [extracellular] + pmet_HMR_2112_REV [endoplasmic reticulum] => 17beta-estradiol-2,3-quinone [endoplasmic reticulum] + GSH [endoplasmic reticulum]. (reversible) (No16), encoded by GSTA5.
- 2.8935e-08 prot_Q9Y2Q3 [extracellular] + pmet_HMR_2112_REV [endoplasmic reticulum] => 17beta-estradiol-2,3-quinone [endoplasmic reticulum] + GSH [endoplasmic reticulum]. (reversible) (No17), encoded by GSTK1.
- 2.8935e-08 prot_P28161 [extracellular] + pmet_HMR_2112_REV [endoplasmic reticulum] => 17beta-estradiol-2,3-quinone [endoplasmic reticulum] + GSH [endoplasmic reticulum]. (reversible) (No18), encoded by GSTM2.
- 2.8935e-08 prot_P08263 [extracellular] + pmet_HMR_2112_REV [endoplasmic reticulum] => 17beta-estradiol-2,3-quinone [endoplasmic reticulum] + GSH [endoplasmic reticulum]. (reversible) (No19), encoded by GSTA1.
- 2.8935e-08 prot_P09210 [extracellular] + pmet_HMR_2112_REV [endoplasmic reticulum] => 17beta-estradiol-2,3-quinone [endoplasmic reticulum] + GSH [endoplasmic reticulum]. (reversible) (No20), encoded by GSTA2.
- 2.0276e-07 prot_Q9H4Y5 [extracellular] + pmet_HMR_2112 [endoplasmic reticulum] => 2-hydroxy-17beta-estradiol-1-S-glutathione [endoplasmic reticulum]. (No2), encoded by GSTO2.
- 2.0276e-07 prot_P09211 [extracellular] + pmet_HMR_2112 [endoplasmic reticulum] => 2-hydroxy-17beta-estradiol-1-S-glutathione [endoplasmic reticulum]. (No3), encoded by GSTP1.
- 2.0276e-07 prot_Q99735 [extracellular] + pmet_HMR_2112 [endoplasmic reticulum] => 2-hydroxy-17beta-estradiol-1-S-glutathione [endoplasmic reticulum]. (No4), encoded by MGST2.
- 2.0276e-07 prot_O43708 [extracellular] + pmet_HMR_2112 [endoplasmic reticulum] => 2-hydroxy-17beta-estradiol-1-S-glutathione [endoplasmic reticulum]. (No5), encoded by GSTZ1.
- 2.0276e-07 prot_P0CG30 [extracellular] + pmet_HMR_2112 [endoplasmic reticulum] => 2-hydroxy-17beta-estradiol-1-S-glutathione [endoplasmic reticulum]. (No6), encoded by GSTT2B.
- 2.0276e-07 prot_P09488 [extracellular] + pmet_HMR_2112 [endoplasmic reticulum] => 2-hydroxy-17beta-estradiol-1-S-glutathione [endoplasmic reticulum]. (No7), encoded by GSTM1.
- 2.0276e-07 prot_P46439 [extracellular] + pmet_HMR_2112 [endoplasmic reticulum] => 2-hydroxy-17beta-estradiol-1-S-glutathione [endoplasmic reticulum]. (No8), encoded by GSTM5.
- 2.0276e-07 prot_P21266 [extracellular] + pmet_HMR_2112 [endoplasmic reticulum] => 2-hydroxy-17beta-estradiol-1-S-glutathione [endoplasmic reticulum]. (No9), encoded by GSTM3.
- 2.0276e-07 prot_O14880 [extracellular] + pmet_HMR_2112 [endoplasmic reticulum] => 2-hydroxy-17beta-estradiol-1-S-glutathione [endoplasmic reticulum]. (No10), encoded by MGST3.
- 2.0276e-07 prot_P78417 [extracellular] + pmet_HMR_2112 [endoplasmic reticulum] => 2-hydroxy-17beta-estradiol-1-S-glutathione [endoplasmic reticulum]. (No11), encoded by GSTO1.
- 2.0276e-07 prot_O60760 [extracellular] + pmet_HMR_2112 [endoplasmic reticulum] => 2-hydroxy-17beta-estradiol-1-S-glutathione [endoplasmic reticulum]. (No12), encoded by HPGDS.
- 2.0276e-07 prot_Q03013 [extracellular] + pmet_HMR_2112 [endoplasmic reticulum] => 2-hydroxy-17beta-estradiol-1-S-glutathione [endoplasmic reticulum]. (No13), encoded by GSTM4.
- 2.0276e-07 prot_O15217 [extracellular] + pmet_HMR_2112 [endoplasmic reticulum] => 2-hydroxy-17beta-estradiol-1-S-glutathione [endoplasmic reticulum]. (No14), encoded by GSTA4.
- 2.0276e-07 prot_Q16772 [extracellular] + pmet_HMR_2112 [endoplasmic reticulum] => 2-hydroxy-17beta-estradiol-1-S-glutathione [endoplasmic reticulum]. (No15), encoded by GSTA3.
- 2.0276e-07 prot_Q7RTV2 [extracellular] + pmet_HMR_2112 [endoplasmic reticulum] => 2-hydroxy-17beta-estradiol-1-S-glutathione [endoplasmic reticulum]. (No16), encoded by GSTA5.
- 2.0276e-07 prot_Q9Y2Q3 [extracellular] + pmet_HMR_2112 [endoplasmic reticulum] => 2-hydroxy-17beta-estradiol-1-S-glutathione [endoplasmic reticulum]. (No17), encoded by GSTK1.
- 2.0276e-07 prot_P28161 [extracellular] + pmet_HMR_2112 [endoplasmic reticulum] => 2-hydroxy-17beta-estradiol-1-S-glutathione [endoplasmic reticulum]. (No18), encoded by GSTM2.
- 2.0276e-07 prot_P08263 [extracellular] + pmet_HMR_2112 [endoplasmic reticulum] => 2-hydroxy-17beta-estradiol-1-S-glutathione [endoplasmic reticulum]. (No19), encoded by GSTA1.
- 2.0276e-07 prot_P09210 [extracellular] + pmet_HMR_2112 [endoplasmic reticulum] => 2-hydroxy-17beta-estradiol-1-S-glutathione [endoplasmic reticulum]. (No20), encoded by GSTA2.
- 2.8935e-08 prot_Q9H4Y5 [extracellular] + pmet_HMR_2108_REV [endoplasmic reticulum] => 17beta-estradiol-2,3-quinone [endoplasmic reticulum] + GSH [endoplasmic reticulum]. (reversible) (No2), encoded by GSTO2.